A KEGG organism pathway
Organism: Leclercia sp. LSNIH1 (Prokaryotes > Bacteria > Enterobacteria > Leclercia)
Genes are placed on KEGG's reference pathway by orthology. The organism may not use every step.

[Reaction sequence 1 (genes listed for only part of it)]
(1) L-Glutamate => 4-Aminobutanoate. Reaction R00261. No gene is listed for this step.
(2) 4-Aminobutanoate <=> Succinate semialdehyde. 4-Aminobutanoate + 2-Oxoglutarate <=> Succinate semialdehyde + L-Glutamate (R01648, EC 2.6.1.19). Catalysed by 4-aminobutyrate aminotransferase / (S)-3-amino-2-methylpropionate transaminase / 5-aminovalerate transaminase: C2U54_07535.
(3) Succinate semialdehyde => Succinate. Succinate semialdehyde + NAD+ + H2O <=> Succinate + NADH + H+ (R00713, EC 1.2.1.16, 1.2.1.24). Catalysed by succinate-semialdehyde dehydrogenase / glutarate-semialdehyde dehydrogenase: gabD (C2U54_02270), C2U54_07540, C2U54_07815, C2U54_26650; succinate-semialdehyde dehydrogenase: C2U54_16215. Alternatively: Succinate semialdehyde + NADP+ + H2O <=> Succinate + NADPH + H+ (R00714, EC 1.2.1.16, 1.2.1.79). Catalysed by succinate-semialdehyde dehydrogenase / glutarate-semialdehyde dehydrogenase: gabD, C2U54_07540, C2U54_07815, C2U54_26650; succinate-semialdehyde dehydrogenase: C2U54_16215.

[Further reactions]
  L-Glutamate <=> Ammonia + 2-Oxoglutarate. L-Glutamate + NADP+ + H2O <=> 2-Oxoglutarate + Ammonia + NADPH + H+ (R00248, EC 1.4.1.13, 1.4.1.4). Catalysed by glutamate dehydrogenase (NADP+): C2U54_14505; glutamate synthase (NADPH) large chain: C2U54_02170; glutamate synthase (NADPH) small chain: C2U54_02175.
  L-Glutamine + 2-Oxoglutarate => L-Glutamate. 2 L-Glutamate + NADP+ <=> L-Glutamine + 2-Oxoglutarate + NADPH + H+ (R00114, EC 1.4.1.13). Catalysed by glutamate synthase (NADPH) large chain: C2U54_02170; glutamate synthase (NADPH) small chain: C2U54_02175.
  L-Glutamate => L-Glutamine. ATP + L-Glutamate + Ammonia <=> ADP + Orthophosphate + L-Glutamine (R00253, EC 6.3.1.2). Catalysed by glutamine synthetase: glnA (C2U54_04530).
  L-Glutamine => Ammonia + L-Glutamate. L-Glutamine + H2O <=> L-Glutamate + Ammonia (R00256, EC 3.5.1.2, 6.3.5.5). Catalysed by glutaminase: C2U54_16225; carbamoyl-phosphate synthase large subunit: carB (C2U54_08495); carbamoyl-phosphate synthase small subunit: C2U54_08490.
  L-Glutamine => Carbamoyl phosphate. 2 ATP + L-Glutamine + HCO3- + H2O <=> 2 ADP + Orthophosphate + L-Glutamate + Carbamoyl phosphate (R00575, EC 6.3.5.5). Catalysed by carbamoyl-phosphate synthase large subunit: carB; carbamoyl-phosphate synthase small subunit: C2U54_08490.
  2-Oxoglutaramate => 2-Oxoglutarate. 2-Oxoglutaramate + H2O <=> 2-Oxoglutarate + Ammonia (R00269, EC 3.5.1.3). Catalysed by omega-amidase: C2U54_09345.
  L-Glutamine => D-Glucosamine 6-phosphate. L-Glutamine + D-Fructose 6-phosphate <=> L-Glutamate + D-Glucosamine 6-phosphate (R00768, EC 2.6.1.16). Catalysed by glutamine---fructose-6-phosphate transaminase (isomerizing): glmS (C2U54_04765).
  L-Glutamine => 5-Phosphoribosylamine. 5-Phosphoribosylamine + Diphosphate + L-Glutamate <=> L-Glutamine + 5-Phospho-alpha-D-ribose 1-diphosphate + H2O (R01072, EC 2.4.2.14). Catalysed by amidophosphoribosyltransferase: C2U54_20920.
  (S)-1-Pyrroline-5-carboxylate <=> L-Glutamate. (S)-1-Pyrroline-5-carboxylate + NAD+ + 2 H2O <=> L-Glutamate + NADH + H+ (R00707, EC 1.2.1.88). Catalysed by RHH-type transcriptional regulator, proline utilization regulon repressor / proline dehydrogenase / delta 1-pyrroline-5-carboxylate dehydrogenase: putA (C2U54_13155).
  (S)-1-Pyrroline-5-carboxylate <=> L-Glutamate. (S)-1-Pyrroline-5-carboxylate + NADP+ + 2 H2O <=> L-Glutamate + NADPH + H+ (R00708, EC 1.2.1.88). Catalysed by RHH-type transcriptional regulator, proline utilization regulon repressor / proline dehydrogenase / delta 1-pyrroline-5-carboxylate dehydrogenase: putA.
  L-Alanine <=> Pyruvate. L-Alanine + 2-Oxoglutarate <=> Pyruvate + L-Glutamate (R00258, EC 2.6.1.2). Catalysed by alanine-synthesizing transaminase: C2U54_20810.
  2-Oxosuccinamate => Oxaloacetate. 2-Oxosuccinamate + H2O <=> Oxaloacetate + Ammonia (R00348, EC 3.5.1.3). Catalysed by omega-amidase: C2U54_09345.
  L-Aspartate <=> Oxaloacetate. L-Aspartate + 2-Oxoglutarate <=> Oxaloacetate + L-Glutamate (R00355, EC 2.6.1.1). Catalysed by aspartate aminotransferase: C2U54_12635.
  L-Aspartate => Oxaloacetate. L-Aspartate + H2O + Oxygen <=> Oxaloacetate + Ammonia + Hydrogen peroxide (R00357, EC 1.4.3.16). Catalysed by L-aspartate oxidase: C2U54_22350.
  L-Aspartate => L-Asparagine. ATP + L-Aspartate + Ammonia <=> AMP + Diphosphate + L-Asparagine (R00483, EC 6.3.1.1). Catalysed by aspartate--ammonia ligase: C2U54_04685.
  L-Asparagine => L-Aspartate. L-Asparagine + H2O <=> L-Aspartate + Ammonia (R00485, EC 3.5.1.1). Catalysed by L-asparaginase: C2U54_14475; L-asparaginase / beta-aspartyl-peptidase: C2U54_11940.
  L-Aspartate => Fumarate. L-Aspartate <=> Fumarate + Ammonia (R00490, EC 4.3.1.1). Catalysed by aspartate ammonia-lyase: aspA (C2U54_06655).
  L-Aspartate <=> L-Asparagine. ATP + L-Aspartate + L-Glutamine + H2O <=> AMP + Diphosphate + L-Asparagine + L-Glutamate (R00578, EC 6.3.5.4). Catalysed by asparagine synthase (glutamine-hydrolysing): asnB (C2U54_11195).
  L-Aspartate => N6-(1,2-Dicarboxyethyl)-AMP. GTP + IMP + L-Aspartate <=> GDP + Orthophosphate + N6-(1,2-Dicarboxyethyl)-AMP (R01135, EC 6.3.4.4). Catalysed by adenylosuccinate synthase: C2U54_06885.
  N6-(1,2-Dicarboxyethyl)-AMP => Fumarate. N6-(1,2-Dicarboxyethyl)-AMP <=> Fumarate + AMP (R01083, EC 4.3.2.2). Catalysed by adenylosuccinate lyase: C2U54_14030.
  L-Aspartate => N-Carbamoyl-L-aspartate. Carbamoyl phosphate + L-Aspartate <=> Orthophosphate + N-Carbamoyl-L-aspartate (R01397, EC 2.1.3.2). Catalysed by aspartate carbamoyltransferase catalytic subunit: C2U54_07330; aspartate carbamoyltransferase regulatory subunit: C2U54_07325.
  L-Aspartate => N-(L-Arginino)succinate. ATP + L-Citrulline + L-Aspartate <=> AMP + Diphosphate + N-(L-Arginino)succinate (R01954, EC 6.3.4.5). Catalysed by argininosuccinate synthase: C2U54_01920.
  N-(L-Arginino)succinate => Fumarate. N-(L-Arginino)succinate <=> Fumarate + L-Arginine (R01086, EC 4.3.2.1). Catalysed by argininosuccinate lyase: C2U54_04025.

Name of this pathway: Alanine, aspartate and glutamate metabolism - Leclercia sp. LSNIH1
KEGG pathway lei00250
Class: Metabolism > Amino acid metabolism
